Path2Models BMID000000142475: Selenocompound metabolism
Organism: Lactobacillus casei (strain BD-II)
8 reactions and 11 genes.
The model assigns no subsystems; reactions are grouped by the KEGG pathway of their KEGG reaction, so a group may be only a fragment of its pathway. Arrows are two-way because the pipeline did not curate directions.

1. Hydrogen selenide:NADP+ oxidoreductase (MNXR15372_i), EC 1.8.1.2, 1.8.1.9
   2 H(+) + 3 H2O + 3 NADP(+) + hydrogen selenide <-> 5 H(+) + selenous acid + 3 NADPH  (intracellular)
   Genes: LCBD_0904 or LCBD_1043

2. Selenomethionine:tRNAMet ligase (AMP-forming) (MNXR59708_i), EC 6.1.1.10
   diphosphate(3-) + AMP + Sem-tRNA(Met) <-> L-selenomethionine + ATP + tRNA(Met)  (intracellular)
   Genes: LCBD_2781

3. 5-methyltetrahydropteroyltri-L-glutamate:L-selenohomocysteine Se-methyltransferase (MNXR61122_i), EC 2.1.1.13, 2.1.1.14
   5 H(+) + L-selenomethionine + tetrahydropteroyltri-L-glutamate(4-) <-> 5 H(+) + selenohomocysteine + 5-methyltetrahydropteroyltri-L-glutamate(4-)  (intracellular)
   Genes: LCBD_0685

4. Selenocystathionine L-homocysteine-lyase (deaminating) (MNXR15847_i), EC 4.4.1.8
   2 H(+) + NH4(+) + pyruvate + selenohomocysteine <-> 2 H(+) + L-selenocystathionine + H2O  (intracellular)
   Genes: LCBD_0297 or LCBD_0406 or LCBD_0663 or LCBD_0989 or LCBD_p48

5. L-selenocysteine selenide-lyase (L-alanine-forming) (MNXR57189_i), EC 4.4.1.16
   H(+) + L-alanine zwitterion + an oxidized electron acceptor + hydrogen selenide <-> AH2 + L-selenocysteine zwitterion  (intracellular)
   Genes: LCBD_1382

6. Se-methyl-L-selenocysteine methaneselenol-lyase (deaminating; pyruvate-forming) (MNXR61123_i), EC 4.4.1.16
   H2O + Se-methyl-L-selenocysteine zwitterion <-> NH4(+) + pyruvate + methylselenol  (intracellular)
   Genes: LCBD_1382

7. methaneselenol:NADP+ oxidoreductase (MNXR61128_i), EC 1.8.1.9
   2 H2O + 2 NADP(+) + methylselenol <-> 2 H(+) + Methylselenic acid + 2 NADPH  (intracellular)
   Genes: LCBD_0904 or LCBD_1043

8. selenophosphate:L-seryl-tRNASec selenium transferase (MNXR55909_i), EC 2.9.1.1
   H(+) + phosphate + L-selenocysteinyl-tRNA(Sec) <-> selenophosphate + L-seryl-tRNA(Sec)  (intracellular)
   Genes: LCBD_2920